One subsystem of AGORA2 Arcobacter butzleri 7h1h, a genome-scale metabolic model of Arcobacter butzleri 7h1h, version 2.01: 4 reactions and 7 genes.

1. D-Fructose 1-Phosphate D-Glyceraldehyde-3-Phosphate-Lyase, EC 4.1.2.13
   D-Fructose 1-phosphate <=> Dihydroxyacetone phosphate + D-Glyceraldehyde  (cytosol)
   Genes: A7H1H_RS01865

2. Phosphomannomutase, EC 5.4.2.8
   D-Mannose 1-phosphate <=> D-Mannose 6-phosphate  (cytosol)
   Genes: A7H1H_RS08330 or A7H1H_RS04035

3. salicylaldehyde:NAD+ oxidoreductase
   H2O + NAD+ + Salicylaldehyde <=> 2 H+ + NADH + Salicylic acid, o-Hydroxybenzoic acid  (cytosol)
   Genes: WP_020848330.1 or A7H1H_RS08445

4. xylose isomerase, EC 5.3.1.5
   D-glucose <=> D-Fructose  (cytosol)
   Genes: WP_020847670.1 or A7H1H_RS04025

Subsystem: Fructose and mannose metabolism